One subsystem of Listeria_monocytogenes_SLCC_2378 (opencobra/cobratoolbox), a genome-scale metabolic model of Listeria monocytogenes: 7 reactions and 8 genes.

- 2-Oxoglutarate + D-alanine <=> pyruvate + D-Glutamate in the cytosol. D-alanine transaminase (EC 2.6.1.21), encoded by 879088.6.peg.1640.
- D-Glutamate <=> L-glutamate(1-) in the cytosol. glutamate racemase (EC 5.1.1.3), encoded by 879088.6.peg.1251.
- ATP + L-glutamate(1-) + Ammonium => H+ + phosphate + ADP + L-glutamine in the cytosol. glutamine synthetase (EC 6.3.1.2), encoded by 879088.6.peg.1319.
- NADP+ + 2 L-glutamate(1-) <=> H+ + NADPH + 2-Oxoglutarate + L-glutamine in the cytosol. L-Glutamate:NADP+ oxidoreductase (transaminating), encoded by 879088.6.peg.1756 and 879088.6.peg.1757.
- H2O + NADP+ + L-glutamate(1-) <=> H+ + NADPH + 2-Oxoglutarate + Ammonium in the cytosol. glutamate dehydrogenase (NADP) (EC 1.4.1.13, 1.4.1.3, 1.4.1.4), encoded by 879088.6.peg.590.
- H+ + NADPH + 2-Oxoglutarate + L-glutamine => NADP+ + 2 L-glutamate(1-) in the cytosol. glutamate synthase (NADPH) (EC 1.4.1.13), encoded by 879088.6.peg.1756 and 879088.6.peg.1757.
- H+ + L-glutamate(1-) => CO2 + 4-Aminobutanoate in the cytosol. Glutamate Decarboxylase (EC 4.1.1.15), encoded by 879088.6.peg.2371 or 879088.6.peg.2441.

Subsystem: Glutamate metabolism